P3_F8 (Mvgnu/glyclact): Histidine metabolism
Organism: an organism or community that the file does not name
15 reactions and 15 genes.
The model file names no subsystems; reactions are grouped by the subsystem or pathway that their identifiers have in BiGG, VMH, KEGG or MetaCyc, so a group may be only a fragment of its pathway.

1. Phosphoribosylpyrophosphate synthetase, EC 2.7.6.1
   ATP + Alpha-D-Ribose 5-phosphate ⇌ AMP + H+ + 5-Phospho-alpha-D-ribose 1-diphosphate  (cytosol)
   Genes: PALJNNCD_02450 or PALJNNCD_02711
   MetaNetX MNXR103215

2. ATP phosphoribosyltransferase, EC 2.4.2.17
   ATP + 5-Phospho-alpha-D-ribose 1-diphosphate → Diphosphate + 1-(5-Phosphoribosyl)-ATP  (cytosol)
   Genes: PALJNNCD_00294
   Rhea 18473, 18474; KEGG R01071; MetaNetX MNXR96132

3. Phosphoribosyl-ATP pyrophosphatase, EC 3.6.1.31
   H2O + 1-(5-Phosphoribosyl)-ATP → H+ + Diphosphate + 1-(5-Phosphoribosyl)-AMP  (cytosol)
   Genes: PALJNNCD_00287
   Rhea 22828, 22829; KEGG R04035; MetaNetX MNXR103155

4. Phosphoribosyl-AMP cyclohydrolase, EC 3.5.4.19
   H2O + 1-(5-Phosphoribosyl)-AMP → 1-(5-Phosphoribosyl)-5-[(5-phosphoribosylamino)methylideneamino]imidazole-4-carboxamide  (cytosol)
   Genes: PALJNNCD_00287
   Rhea 20049, 20050; KEGG R04037; MetaNetX MNXR103154

5. 1-(5-phosphoribosyl)-5-[(5-phosphoribosylamino)methylideneamino)imidazole-4-carboxamide isomerase, EC 5.3.1.16
   1-(5-Phosphoribosyl)-5-[(5-phosphoribosylamino)methylideneamino]imidazole-4-carboxamide ⇌ 5-[(5-phospho-1-deoxyribulos-1-ylamino)methylideneamino]-1-(5-phosphoribosyl)imidazole-4-carboxamide  (cytosol)
   Genes: PALJNNCD_00289
   Rhea 15469, 15470; KEGG R04640; MetaNetX MNXR103169

6. Imidazole-glycerol-3-phosphate synthase, EC 2.4.2.-, 4.1.3.-
   L-Glutamine + 5-[(5-phospho-1-deoxyribulos-1-ylamino)methylideneamino]-1-(5-phosphoribosyl)imidazole-4-carboxamide → 5-Amino-1-(5-Phospho-D-ribosyl)imidazole-4-carboxamide + D-erythro-1-(Imidazol-4-yl)glycerol 3-phosphate + L-Glutamate + H+  (cytosol)
   Genes: PALJNNCD_00288 and PALJNNCD_00290
   Rhea 24793, 24794; KEGG R04558; MetaNetX MNXR100811

7. Imidazoleglycerol-phosphate dehydratase, EC 4.2.1.19
   D-erythro-1-(Imidazol-4-yl)glycerol 3-phosphate → H2O + 3-(Imidazol-4-yl)-2-oxopropyl phosphate  (cytosol)
   Genes: PALJNNCD_00291
   Rhea 11040, 11041; KEGG R03457; MetaNetX MNXR100813

8. Histidinol-phosphate transaminase, EC 2.6.1.9
   L-Glutamate + 3-(Imidazol-4-yl)-2-oxopropyl phosphate → 2-Oxoglutarate + L-Histidinol phosphate  (cytosol)
   Genes: PALJNNCD_00292
   Rhea 23744, 23745; KEGG R03243; MetaNetX MNXR95852

9. Histidinol-phosphatase, EC 3.1.3.15
   H2O + L-Histidinol phosphate → L-Histidinol + Phosphate  (cytosol)
   Genes: PALJNNCD_00291
   Rhea 14465, 14466; KEGG R03013; MetaNetX MNXR100642

10. Histidinol dehydrogenase, EC 1.1.1.23
   H2O + L-Histidinol + 2 Nicotinamide adenine dinucleotide → 3 H+ + L-Histidine + 2 Nicotinamide adenine dinucleotide - reduced  (cytosol)
   Genes: PALJNNCD_00293
   Rhea 20641, 20642; KEGG R01158; MetaNetX MNXR100587

11. Histidase r, EC 4.3.1.3
   L-Histidine → Ammonium + Urocanate  (cytosol)
   Genes: PALJNNCD_03921
   Rhea 21232, 21233; KEGG R01168; MetaNetX MNXR100639

12. Urocanase, EC 4.2.1.49
   H2O + Urocanate → 4-Imidazolone-5-propanoate  (cytosol)
   Genes: PALJNNCD_03922
   Rhea 13101, 13102; KEGG R02914; MetaNetX MNXR105150

13. Imidazolonepropionase, EC 3.5.2.7
   4-Imidazolone-5-propanoate + H2O → N-Formimidoyl-L-glutamate  (cytosol)
   Genes: PALJNNCD_03917
   Rhea 23660, 23661; KEGG R02288; MetaNetX MNXR100896

14. N formimino L glutamate inimohydrolase
   N-Formimidoyl-L-glutamate + H2O + H+ → N-Formyl-L-glutamate + Ammonium  (cytosol)
   Genes: PALJNNCD_03919

15. N Formyl L glutamate amidohydrolase
   N-Formyl-L-glutamate + H2O → Formate + L-Glutamate + H+  (cytosol)
   Genes: PALJNNCD_03916